One subsystem of KBase model GCF_000092825.1, a genome-scale metabolic model of Segniliparus rotundus DSM 44985: 12 reactions and 13 genes.
The model file names no subsystems; reactions are grouped by the subsystem or pathway that their identifiers have in BiGG, VMH, KEGG or MetaCyc, so a group may be only a fragment of its pathway.

1. nitrite transport in via proton symport, reversible
   H+ [extracellular space] + Nitrite [extracellular space] <-> H+ [cytosol] + Nitrite [cytosol]
   Genes: SROT_RS14225

2. Cadmium-translocating P-type ATPase, EC 3.6.3.3, 3.6.3.46, 3.A.3.-.-
   H2O [cytosol] + ATP [cytosol] + Cd2+ [cytosol] -> ADP [cytosol] + Phosphate [cytosol] + H+ [cytosol] + Cd2+ [extracellular space]
   Genes: SROT_RS00855

3. FMNH2-dependent monooxygenase (sulfoacetate)
   O2 + FMNH2 + Sulfoacetate -> H2O + Glyoxalate + FMN + H+ + Sulfite  (cytosol)
   Genes: SROT_RS07550

4. zinc transport via ABC system, EC 3.A.1.15.-, 7.2.2.s
   H2O [cytosol] + ATP [cytosol] + Zn2+ [extracellular space] -> ADP [cytosol] + Phosphate [cytosol] + Zn2+ [cytosol] + H+ [cytosol]
   Genes: SROT_RS01030 and SROT_RS01020 and SROT_RS01025

5. K(+)-importing ATPase, EC 3.6.3.10, 3.6.3.12, 7.2.2.d
   H2O [cytosol] + ATP [cytosol] + K+ [extracellular space] -> ADP [cytosol] + Phosphate [cytosol] + H+ [cytosol] + K+ [cytosol]
   Genes: SROT_RS04380 or SROT_RS04375 or SROT_RS04385

6. FMN-dependent monooxygenase (taurine), EC 1.14.14.5
   O2 + Taurine + FMNH2 -> H2O + FMN + H+ + Sulfite + Aminoacetaldehyde  (cytosol)
   Genes: SROT_RS07550

7. sulfate-transporting ATPase, EC 3.6.3.25
   H2O [cytosol] + ATP [cytosol] + Sulfate [extracellular space] -> ADP [cytosol] + Phosphate [cytosol] + Sulfate [cytosol] + H+ [cytosol]
   Genes: SROT_RS04260 and SROT_RS04250 and SROT_RS04265 and SROT_RS04255

8. ATP phosphohydrolase (ferric-ion-transporting), EC 3.6.3.30, 7.2.2.e
   H2O [cytosol] + ATP [cytosol] + fe3 [extracellular space] -> ADP [cytosol] + Phosphate [cytosol] + H+ [cytosol] + fe3 [cytosol]

9. Mercury (Hg+2) ABC transporter
   H2O [cytosol] + ATP [cytosol] + Hg2+ [cytosol] -> ADP [cytosol] + Phosphate [cytosol] + H+ [cytosol] + Hg2+ [extracellular space]
   Genes: SROT_RS00855

10. FMNH2-dependent monooxygenase (ethanesulfonate)
   O2 + FMNH2 + ethanesulfonate -> H2O + FMN + H+ + Acetaldehyde + Sulfite  (cytosol)
   Genes: SROT_RS07550

11. thiosulfate transport via ABC system, EC 3.6.3.25, 7.3.2.d
   H2O [cytosol] + ATP [cytosol] + H2S2O3 [extracellular space] -> ADP [cytosol] + Phosphate [cytosol] + H+ [cytosol] + H2S2O3 [cytosol]
   Genes: SROT_RS04250 or SROT_RS04265

12. FMNH2-dependent monooxygenase, EC 1.14.14.5
   O2 + FMNH2 + Isethionate -> H2O + FMN + H+ + Sulfite + Glycolaldehyde  (cytosol)
   Genes: SROT_RS07550

Subsystem: Inorganic Ion Transport and Metabolism